blankName (saracardoso/Metabolic_Models): Biotin metabolism
Organism: Homo sapiens
14 reactions and 4 genes.

- biocytin + H2O -> biotin + lysine in the nucleus. MAR07662 (EC 3.5.1.12), encoded by BTD. Closed in the default model.
- biocytin + H2O -> biotin + lysine in the extracellular. MAR07663 (EC 3.5.1.12), encoded by BTD. Closed in the default model.
- biocytin + H2O -> biotin + lysine in the cytosol. MAR07661 (EC 3.5.1.12), encoded by BTD. Closed in the default model.
- ATP + biotin + H+ -> biotinyl-5-AMP + PPi in the cytosol. MAR07668 (EC 6.3.4.9, 6.3.4.10, 6.3.4.11, 6.3.4.15), encoded by HLCS. Closed in the default model.
- apoC-lys + biotinyl-5-AMP -> AMP + apoC-lys_btn + H+ in the cytosol. MAR07670 (EC 6.3.4.9, 6.3.4.10, 6.3.4.11, 6.3.4.15), encoded by HLCS. Closed in the default model.
- apoC-lys_btn + H2O -> MAM00185c + biocytin in the cytosol. MAR07671 (EC 3.4.-.-), no gene assigned. Closed in the default model.
- MAM00185c + lysine -> apoC-lys + H+ + H2O in the cytosol. MAR07669, no gene assigned. Closed in the default model.
- apoC-lys_btn + ATP + HCO3- -> ADP + carboxybiotin-carboxyl-carrier + H+ + Pi in the cytosol. MAR07672 (EC 6.3.4.14), encoded by ACACB or ACACA. Closed in the default model.
- acetyl-CoA + carboxybiotin-carboxyl-carrier -> apoC-lys_btn + malonyl-CoA in the cytosol. MAR07673 (EC 6.4.1.2), encoded by ACACB or ACACA. Closed in the default model.
- lysine + MAM00185m -> H+ + H2O + apoC-lys in the mitochondria. Apocarboxylase Formation, Mitochondrial, no gene assigned. Closed in the default model.
- apoC-lys + biotinyl-5-AMP -> AMP + H+ + apoC-lys_btn in the mitochondria. Holocarboxylase Synthestase (Biotin Protein Ligase), Mitochondrial (EC 3.5.1.12), encoded by HLCS. Closed in the default model.
- H2O + apoC-lys_btn -> MAM00185m + biocytin in the mitochondria. Proteolysis of ApoC-Lys-Biotin, Mitochondrial, no gene assigned. Closed in the default model.
- H2O + biocytin -> lysine + biotin in the mitochondria. Biotinidase (Biotin), Mitochondrial (EC 3.5.1.12), encoded by BTD. PMID 12459313, 15059618. Closed in the default model.
- ATP + H+ + biotin -> PPi + biotinyl-5-AMP in the mitochondria. Biotin-[Acetyl Coenzyme A-Carboxylase] Ligase, Mitochondrial (EC 6.3.4.15), encoded by HLCS. PMID 12459313, 7842009. Closed in the default model.